Lipopolysaccharide biosynthesis - Chlamydia psittaci RD1
KEGG pathway chr00540
Organism: Chlamydia psittaci RD1 (Prokaryotes > Bacteria > Chlamydiota > Chlamydia)
Genes are placed on KEGG's reference pathway by orthology. The organism may not use every step.
Class: Metabolism > Glycan biosynthesis and metabolism

KDO2-lipid A biosynthesis, Raetz pathway, LpxL-LpxM type (module M00060, partly present):
(1) UDP-N-acetyl-alpha-D-glucosamine => UDP-3-O-(3-hydroxytetradecanoyl)-N-acetylglucosamine. (3R)-3-Hydroxytetradecanoyl-[acyl-carrier protein] + UDP-N-acetyl-alpha-D-glucosamine <=> Acyl-carrier protein + UDP-3-O-(3-hydroxytetradecanoyl)-N-acetylglucosamine (R04567, EC 2.3.1.129). Catalysed by UDP-N-acetylglucosamine acyltransferase: lpxA (Cpsi_1011).
(2) UDP-3-O-(3-hydroxytetradecanoyl)-N-acetylglucosamine => UDP-3-O-(3-hydroxytetradecanoyl)-D-glucosamine. UDP-3-O-(3-hydroxytetradecanoyl)-N-acetylglucosamine + H2O <=> UDP-3-O-(3-hydroxytetradecanoyl)-D-glucosamine + Acetate (R04587, EC 3.5.1.108). Catalysed by UDP-3-O-[3-hydroxymyristoyl] N-acetylglucosamine deacetylase: lpxC (Cpsi_0991).
(3) UDP-3-O-(3-hydroxytetradecanoyl)-D-glucosamine => UDP-2,3-bis(3-hydroxytetradecanoyl)glucosamine. UDP-3-O-(3-hydroxytetradecanoyl)-D-glucosamine + (3R)-3-Hydroxytetradecanoyl-[acyl-carrier protein] <=> UDP-2,3-bis(3-hydroxytetradecanoyl)glucosamine + Acyl-carrier protein (R04550, EC 2.3.1.191). Catalysed by UDP-3-O-[3-hydroxymyristoyl] glucosamine N-acyltransferase: lpxD (Cpsi_4721).
(4) UDP-2,3-bis(3-hydroxytetradecanoyl)glucosamine => Lipid X. Reaction R04549. No gene is listed for this step.
(5) UDP-2,3-bis(3-hydroxytetradecanoyl)glucosamine + Lipid X => Lipid A disaccharide. UDP-2,3-bis(3-hydroxytetradecanoyl)glucosamine + Lipid X <=> UDP + Lipid A disaccharide (R04606, EC 2.4.1.182). Catalysed by lipid-A-disaccharide synthase: Cpsi_7791.
(6) Lipid A disaccharide => 2,3,2'3'-Tetrakis(3-hydroxytetradecanoyl)-D-glucosaminyl-1,6-beta-D-glucosamine 1,4'-bisphosphate. ATP + Lipid A disaccharide <=> ADP + 2,3,2'3'-Tetrakis(3-hydroxytetradecanoyl)-D-glucosaminyl-1,6-beta-D-glucosamine 1,4'-bisphosphate (R04657, EC 2.7.1.130). Catalysed by tetraacyldisaccharide 4'-kinase: Cpsi_2291.
(7) 2,3,2'3'-Tetrakis(3-hydroxytetradecanoyl)-D-glucosaminyl-1,6-beta-D-glucosamine 1,4'-bisphosphate => 3-Deoxy-D-manno-octulosonyl-lipid IV(A). 2,3,2'3'-Tetrakis(3-hydroxytetradecanoyl)-D-glucosaminyl-1,6-beta-D-glucosamine 1,4'-bisphosphate + CMP-3-deoxy-D-manno-octulosonate <=> 3-Deoxy-D-manno-octulosonyl-lipid IV(A) + CMP (R04658, EC 2.4.99.12). Catalysed by 3-deoxy-D-manno-octulosonic-acid transferase: gseA (Cpsi_5981).
(8) 3-Deoxy-D-manno-octulosonyl-lipid IV(A) => KDO2-lipid IVA. 3-Deoxy-D-manno-octulosonyl-lipid IV(A) + CMP-3-deoxy-D-manno-octulosonate <=> KDO2-lipid IVA + CMP (R05074, EC 2.4.99.13). Catalysed by 3-deoxy-D-manno-octulosonic-acid transferase: gseA.
(9) KDO2-lipid IVA => Lauroyl-KDO2-lipid IV(A). Dodecanoyl-[acyl-carrier protein] + KDO2-lipid IVA <=> Lauroyl-KDO2-lipid IV(A) + Acyl-carrier protein (R05146, EC 2.3.1.241). Catalysed by Kdo2-lipid IVA lauroyltransferase/acyltransferase: Cpsi_6581.
(10) Lauroyl-KDO2-lipid IV(A) => KDO2-lipid A. Reaction R05075. No gene is listed for this step.

Further reactions:
* D-Arabinose 5-phosphate => 3-Deoxy-D-manno-octulosonate 8-phosphate. 3-Deoxy-D-manno-octulosonate 8-phosphate + Orthophosphate <=> Phosphoenolpyruvate + D-Arabinose 5-phosphate + H2O (R03254, EC 2.5.1.55). Catalysed by 2-dehydro-3-deoxyphosphooctonate aldolase (KDO 8-P synthase): kdsA (Cpsi_0271).
* 3-Deoxy-D-manno-octulosonate => CMP-3-deoxy-D-manno-octulosonate. CTP + 3-Deoxy-D-manno-octulosonate <=> Diphosphate + CMP-3-deoxy-D-manno-octulosonate (R03351, EC 2.7.7.38). Catalysed by 3-deoxy-manno-octulosonate cytidylyltransferase (CMP-KDO synthetase): Cpsi_5811.
* Octadecanoyl-[acyl-carrier protein] + H. pylori KDO2-lipid IVA <=> Stearoyl-KDO2-lipid IVA + Acyl-carrier protein (R12193, EC 2.3.1.-). Catalysed by Kdo2-lipid IVA lauroyltransferase/acyltransferase: Cpsi_6581.
* D-Arabinose 5-phosphate <=> D-Ribulose 5-phosphate (R01530, EC 5.3.1.13). Catalysed by arabinose-5-phosphate isomerase: Cpsi_2321.
* 3-Deoxy-D-manno-octulosonyl-lipid IV(A) + CMP-3-deoxy-D-manno-octulosonate <=> Di[3-deoxy-D-manno-octulosonyl]-lipid IV(A) + CMP (R06285, EC 2.4.99.13). Catalysed by 3-deoxy-D-manno-octulosonic-acid transferase: gseA.
